Organism: Bos taurus
Category: Metabolic

## Summary
A triglyceride (TG, triacylglycerol, TAG, or triacylglyceride) is an ester derived from glycerol and three fatty acids. Triglycerides are the main constituents of body fat in humans and other animals, as well as vegetable fat. They are also present in the blood to enable the bidirectional transference of adipose fat and blood glucose from the liver, and are a major component of human skin oils (Wikipedia). De novo biosynthesis of triglycerides is also known as the phosphatidic acid pathway, and it is mainly associated with the liver and adipose tissue. All membrane-localized enzymes are coloured dark green in the image. First, dihydroxyacetone phosphate (or glycerone phosphate) from glycolysis is used by the cytosolic enzyme glycerol-3-phosphate dehydrogenase [NAD(+)] to synthesize sn-glycerol 3-phosphate. Second, the mitochondrial outer membrane enzyme glycerol-3-phosphate acyltransferase esterifies an acyl-group to the sn-1 position of sn-glycerol 3-phosphate to form 1-acyl-sn-glycerol 3-phosphate (lysophosphatidic acid or LPA). The next three steps are localized to the endoplasmic reticulum membrane. The enzyme 1-acyl-sn-glycerol-3-phosphate acyltransferase converts LPA into phosphatidic acid (1,2-diacyl-sn-glycerol 3-phosphate) by esterifying an acyl-group to the sn-2 position of the glycerol backbone. Next, magnesium-dependent phosphatidate phosphatase catalyzes the conversion of phosphatidic acid into diacylglycerol. Last, the enzyme diacylglycerol O-acyltransferase synthesizes triacylglycerol from diacylglycerol and a fatty acyl-CoA.

## Proteins
Glycerol-3-phosphate dehydrogenase [NAD(+)], cytoplasmic (GPD1, Q5EA88); Dihydroxyacetone phosphate acyltransferase (GNPAT, A4IF87); Lipin 1 (LPIN1, E1BPE8); Diacylglycerol O-acyltransferase 1 (DGAT1, Q8MK44); 1-acyl-sn-glycerol-3-phosphate acyltransferase alpha (AGPAT1, Q95JH2)

## Metabolites
Coenzyme A; DG(14:0/18:4(6Z,9Z,12Z,15Z)/0:0); Dihydroxyacetone phosphate; Erucoyl-CoA; Glycerol 3-phosphate; Hydrogen Ion; LPA(14:0/0:0); NAD; NADH; PA(14:0/18:4(6Z,9Z,12Z,15Z)); Phosphate; Stearidonoyl-CoA; TG(14:0/18:4(6Z,9Z,12Z,15Z)/22:1(13Z)); Tetradecanoyl-CoA; Water

## Reactions and transport
1. NADH + Dihydroxyacetone phosphate + Hydrogen Ion => NAD + Glycerol 3-phosphate; enzyme: Glycerol-3-phosphate dehydrogenase [NAD(+)], cytoplasmic (GPD1)
2. Tetradecanoyl-CoA + Glycerol 3-phosphate => Coenzyme A + LPA(14:0/0:0); enzyme: Dihydroxyacetone phosphate acyltransferase (GNPAT)
3. Transport: LPA(14:0/0:0) [Mitochondrial Outer Membrane] => LPA(14:0/0:0) [Endoplasmic Reticulum Membrane]
4. LPA(14:0/0:0) + Stearidonoyl-CoA => Coenzyme A + PA(14:0/18:4(6Z,9Z,12Z,15Z)); enzyme: 1-acyl-sn-glycerol-3-phosphate acyltransferase alpha (AGPAT1)
5. PA(14:0/18:4(6Z,9Z,12Z,15Z)) + Water => Phosphate + DG(14:0/18:4(6Z,9Z,12Z,15Z)/0:0); enzyme: Lipin 1 (LPIN1)
6. DG(14:0/18:4(6Z,9Z,12Z,15Z)/0:0) + Erucoyl-CoA => TG(14:0/18:4(6Z,9Z,12Z,15Z)/22:1(13Z)) + Coenzyme A; enzyme: Diacylglycerol O-acyltransferase 1 (DGAT1)

## Linked pathways
Glycolysis via Dihydroxyacetone phosphate

Pathway: De Novo Triacylglycerol Biosynthesis TG(14:0/18:4(6Z,9Z,12Z,15Z)/22:1(13Z)) (SMP0072926, PW073942)